A KEGG organism pathway
Organism: Burkholderia pseudomallei 1106a (Prokaryotes > Bacteria > Betaproteobacteria > Burkholderia)
Genes are placed on KEGG's reference pathway by orthology. The organism may not use every step.
Only part of this genome's gene assignments is listed here.

## Reaction sequence 1 (genes listed for only part of it)
(1) Acetyl-CoA => Pyruvate. Reaction R01196 or R10866.
(2) Pyruvate => Phosphoenolpyruvate. ATP + Pyruvate + H2O <=> AMP + Phosphoenolpyruvate + Orthophosphate (R00199, EC 2.7.9.2). Catalysed by pyruvate, water dikinase: ppsA (BURPS1106A_2470).
(3) Phosphoenolpyruvate => Oxaloacetate. Orthophosphate + Oxaloacetate <=> H2O + Phosphoenolpyruvate + CO2 (R00345, EC 4.1.1.31). Catalysed by phosphoenolpyruvate carboxylase: ppc (BURPS1106A_1075).
(4) Oxaloacetate => (S)-Malate. (S)-Malate + NAD+ <=> Oxaloacetate + NADH + H+ (R00342, EC 1.1.1.37). Catalysed by malate dehydrogenase: BURPS1106A_A2336.
(5) (S)-Malate <=> Fumarate. (S)-Malate <=> Fumarate + H2O (R01082, EC 4.2.1.2). Catalysed by fumarate hydratase, class I: BURPS1106A_A0527; fumarate hydratase, class II: fumC (BURPS1106A_2886).
(6) Fumarate <=> Succinate. Quinone + Succinate <=> Hydroquinone + Fumarate (R02164, EC 1.3.5.1). Catalysed by succinate dehydrogenase flavoprotein subunit: sdhA (BURPS1106A_A2332); succinate dehydrogenase iron-sulfur subunit: sdhB (BURPS1106A_A2331), BURPS1106A_A3049; succinate dehydrogenase cytochrome b subunit: sdhC (BURPS1106A_A2334); succinate dehydrogenase membrane anchor subunit: sdhD (BURPS1106A_A2333).
(7) Succinate => Succinyl-CoA. ATP + Succinate + CoA <=> ADP + Orthophosphate + Succinyl-CoA (R00405, EC 6.2.1.5). Catalysed by succinyl-CoA synthetase alpha subunit: sucD (BURPS1106A_0818); succinyl-CoA synthetase beta subunit: sucC (BURPS1106A_0817).
(8) Succinyl-CoA => 2-Oxoglutarate. Reaction R01197.
(9) 2-Oxoglutarate => Isocitrate. Isocitrate + NADP+ <=> 2-Oxoglutarate + CO2 + NADPH + H+ (R00267, EC 1.1.1.42). Catalysed by isocitrate dehydrogenase: icd (BURPS1106A_0960).
(10) Isocitrate => cis-Aconitate. Isocitrate <=> cis-Aconitate + H2O (R01900, EC 4.2.1.3). Catalysed by aconitate hydratase A / 2-methylisocitrate dehydratase: acnA (BURPS1106A_A2340).
(11) cis-Aconitate => Citrate. Citrate <=> cis-Aconitate + H2O (R01325, EC 4.2.1.3). Catalysed by aconitate hydratase A / 2-methylisocitrate dehydratase: acnA.
(12) Citrate => (3S)-Citryl-CoA. Reaction R01322.
(13) (3S)-Citryl-CoA => Oxaloacetate + Acetyl-CoA. Reaction R00354.

## Further reactions
  Acetyl-CoA => Malonyl-CoA. ATP + Acetyl-CoA + HCO3- <=> ADP + Orthophosphate + Malonyl-CoA (R00742, EC 6.4.1.2). Catalysed by acetyl-CoA carboxylase carboxyl transferase subunit alpha: accA (BURPS1106A_2594); acetyl-CoA carboxylase carboxyl transferase subunit beta: accD (BURPS1106A_A2304).
  Acetoacetyl-CoA => Acetyl-CoA. 2 Acetyl-CoA <=> CoA + Acetoacetyl-CoA (R00238, EC 2.3.1.9). Catalysed by acetyl-CoA C-acetyltransferase: BURPS1106A_0072, BURPS1106A_0417, bktB (BURPS1106A_2197), phbA (BURPS1106A_2202), BURPS1106A_2331.
  10-Formyltetrahydrofolate => 5,10-Methenyltetrahydrofolate. 5,10-Methenyltetrahydrofolate + H2O <=> 10-Formyltetrahydrofolate + H+ (R01655, EC 3.5.4.9). Catalysed by methylenetetrahydrofolate dehydrogenase (NADP+) / methenyltetrahydrofolate cyclohydrolase: folD (BURPS1106A_2672).
  5,10-Methenyltetrahydrofolate => 5,10-Methylenetetrahydrofolate. 5,10-Methylenetetrahydrofolate + NADP+ <=> 5,10-Methenyltetrahydrofolate + NADPH (R01220, EC 1.5.1.5). Catalysed by methylenetetrahydrofolate dehydrogenase (NADP+) / methenyltetrahydrofolate cyclohydrolase: folD.
  5,10-Methylenetetrahydrofolate => 5-Methyltetrahydrofolate. 5-Methyltetrahydrofolate + NAD+ <=> 5,10-Methylenetetrahydrofolate + NADH + H+ (R07168, EC 1.5.1.54). Catalysed by methylenetetrahydrofolate reductase (NADH): metF (BURPS1106A_3917).
  Acetyl phosphate <=> Acetate. ATP + Acetate <=> ADP + Acetyl phosphate (R00315, EC 2.7.2.1). Catalysed by acetate kinase: ackA (BURPS1106A_A2656).
  Acetate => Acetyl-CoA. ATP + Acetate + CoA <=> AMP + Diphosphate + Acetyl-CoA (R00235, EC 6.2.1.1). Catalysed by acetyl-CoA synthetase: BURPS1106A_1539, acsA (BURPS1106A_A0530), BURPS1106A_A0827.

Name of this pathway: Carbon fixation pathways in prokaryotes - Burkholderia pseudomallei 1106a
KEGG pathway bpl00720
Class: Metabolism > Energy metabolism

## Modules complete in this genome
  Phosphate acetyltransferase-acetate kinase pathway, acetyl-CoA => acetate (M00579)
